One subsystem of ModelinRefCondition_gthrd_c (bgoli/cbmpy-dev), a genome-scale metabolic model of an organism or community that the file does not name: 5 reactions.
The model file names no subsystems; reactions are grouped by the subsystem or pathway that their identifiers have in BiGG, VMH, KEGG or MetaCyc, so a group may be only a fragment of its pathway.

- (R)-3-Hydroxytetradecanoyl-[acyl-carrier protein] + UDP-N-acetyl-D-glucosamine <=> acyl carrier protein + UDP-3-O-(3-hydroxytetradecanoyl)-N-acetylglucosamine in the cytosol. UDP-N-acetylglucosamine acyltransferase (EC 2.3.1.129), no gene assigned.
- H2O + UDP-3-O-(3-hydroxytetradecanoyl)-N-acetylglucosamine => Acetate + UDP-3-O-(3-hydroxytetradecanoyl)-D-glucosamine in the cytosol. UDP-3-O-acetylglucosamine deacetylase (EC 3.5.1.108), no gene assigned.
- (R)-3-Hydroxytetradecanoyl-[acyl-carrier protein] + UDP-3-O-(3-hydroxytetradecanoyl)-D-glucosamine => H+ + acyl carrier protein + UDP-2,3-bis(3-hydroxytetradecanoyl)glucosamine in the cytosol. UDP-3-O-(3-hydroxymyristoyl)glucosamine acyltransferase (EC 2.3.1.191), no gene assigned.
- H2O + UDP-2,3-bis(3-hydroxytetradecanoyl)glucosamine => 2 H+ + 2,3-Bis(3-hydroxytetradecanoyl)-beta-D-glucosaminyl 1-phosphate + UMP in the cytosol. UDP-sugar hydrolase (EC 3.6.1.54), no gene assigned.
- 2,3-Bis(3-hydroxytetradecanoyl)-beta-D-glucosaminyl 1-phosphate + UDP-2,3-bis(3-hydroxytetradecanoyl)glucosamine => H+ + UDP + Lipid A Disaccharide in the cytosol. Lipid A disaccaride synthase (EC 2.4.1.182), no gene assigned.

Subsystem: Lipopolysaccharide Biosynthesis / Recycling